A KEGG organism pathway
Organism: Corynebacterium pseudotuberculosis 31 (Prokaryotes > Bacteria > Actinomycetota > Corynebacterium)
Derived from the reference map by orthology, which does not show that the pathway is active here.

[Reaction sequence 1]
1) L-Serine => O-Acetyl-L-serine. L-Serine + Acetyl-CoA <=> O-Acetyl-L-serine + CoA (R00586, EC 2.3.1.30). Catalysed by serine O-acetyltransferase: cysE (CP31_09005).
2) O-Acetyl-L-serine + Hydrogen sulfide => L-Cysteine. O-Acetyl-L-serine + Hydrogen sulfide <=> L-Cysteine + Acetate (R00897, EC 2.5.1.47). Catalysed by cysteine synthase: cysK (CP31_09000).

[Further reactions]
* 3'-Phosphoadenylyl sulfate => Adenylyl sulfate. 3'-Phosphoadenylyl sulfate + H2O <=> Adenylyl sulfate + Orthophosphate (R00508, EC 3.1.3.7). Catalysed by 3'(2'), 5'-bisphosphate nucleotidase: CP31_03545.
* Thiosulfate => Sulfite. Thiosulfate + Cyanide ion <=> Sulfite + Thiocyanate (R01931, EC 2.8.1.1). Catalysed by thiosulfate/3-mercaptopyruvate sulfurtransferase: CP31_02785, CP31_09860.
* L-Homoserine => O-Succinyl-L-homoserine. Succinyl-CoA + L-Homoserine <=> CoA + O-Succinyl-L-homoserine (R01777, EC 2.3.1.46). Catalysed by homoserine O-acetyltransferase/O-succinyltransferase: CP31_02640.
* Alkanesulfonate => Sulfite. Alkanesulfonate + Reduced FMN + Oxygen <=> Aldehyde + FMN + Sulfite + H2O (R07210, EC 1.14.14.5). Catalysed by FMN reductase: CP31_06215, CP31_06645.
* Methanesulfonic acid => Sulfite. Methanesulfonic acid + Reduced FMN + Oxygen <=> FMN + Sulfite + H2O + Formaldehyde (R10206, EC 1.14.14.34, 1.14.14.5). Catalysed by FMN reductase: CP31_06215, CP31_06645.

Name of this pathway: Sulfur metabolism - Corynebacterium pseudotuberculosis 31
KEGG pathway cop00920
Class: Metabolism > Energy metabolism

[Modules complete in this genome]
* Cysteine biosynthesis, serine => cysteine (M00021)
